One subsystem of 2259133.3 (emmamglass/ProbioticsAndWomensHealth), a genome-scale metabolic model of Mesosutterella multiformis: 9 reactions and 11 genes.
The model file names no subsystems; reactions are grouped by the subsystem or pathway that their identifiers have in BiGG, VMH, KEGG or MetaCyc, so a group may be only a fragment of its pathway.
Identifiers like aji:C0Z10_10315 are KEGG genes, often of other species, which seem to stand in for this genome's matching genes.

1. 5,10-methylenetetrahydromethanopterin:glycine hydroxymethyltransferase, EC 2.1.2.-, 2.1.2.1
   H4MPT + L-Serine <-> 5,10-Methylenetetrahydromethanopterin + H2O + Glycine  (cytosol)
   Genes: aji:C0Z10_10315 or sutk:FG381_08905

2. L-glutamate:coenzyme F420-0 ligase (GDP-forming), EC 6.3.2.31
   10-[(2S,3S,4R)-5-{[(1S)-1-carboxylatoethyl phosphonato]oxy}-2,3,4-trihydroxypentyl]-8-hydroxy- 2,4-dioxo-2H,3H,4H,10H-pyrimido[4,5-b]quinolin-3-ide + L-Glutamate + GTP -> Coenzyme F420-1 + Phosphate + GDP + H+  (cytosol)
   Genes: mva:Mvan_1732

3. L-glutamate:coenzyme F420-1 ligase (GDP-forming), EC 6.3.2.34
   Coenzyme F420-1 + L-Glutamate + GTP -> Coenzyme F420 + Phosphate + GDP + H+  (cytosol)
   Genes: mva:Mvan_1732

4. Hydrogen:Coenzyme F420 Oxidoreductase, EC 1.12.98.1
   H+ + Coenzyme F420 + H2 <-> Reduced coenzyme F420  (cytosol)
   Genes: mmad:MMJJ_15020

5. Methylamine:L-glutamate N-methyltransferase, EC 2.1.1.21
   Methanamine + L-Glutamate <-> N-Methyl-L-glutamate + NH3  (cytosol)
   Genes: tar:TALC_01433

6. Formate dehydrogenase (NADP+), EC 1.17.1.10, 1.2.1.43
   NADP + Formate -> NADPH + CO2  (cytosol)
   Genes: dvn:HQ394_06325 or sutt:SUTMEG_16550 or dbr:Deba_1743

7. Fructose-Bisphosphate Aldolase, Putative, EC 4.1.2.13
   Glycerone-phosphate + Glyceraldehyde3-phosphate <-> D-fructose-1,6-bisphosphate  (cytosol)
   Genes: sutk:FG381_06510

8. Fructose-1,6-Bisphosphatase, Putative / D-Fructose-1,6-Bisphosphate 1-Phosphohydrolase, Putative / Fbpase, Putative, EC 3.1.3.11
   H2O + D-fructose-1,6-bisphosphate <-> Phosphate + D-fructose-6-phosphate  (cytosol)
   Genes: pfg:AB870_03985

9. Coenzyme B:coenzyme M:methanophenazine oxidoreductase, EC 1.8.98.1
   CoM-S-S-CoB + Dihydromethanophenazine <-> HTP + Methanophenazine + CoM  (cytosol)
   Genes: agd:FRZ59_17375

Genes: aji:C0Z10_10315, sutk:FG381_08905, mva:Mvan_1732, tar:TALC_01433, mmad:MMJJ_15020, dvn:HQ394_06325, sutt:SUTMEG_16550, dbr:Deba_1743, sutk:FG381_06510, pfg:AB870_03985, agd:FRZ59_17375

Subsystem: Methane metabolism